TBE6-bin-02 (celawson87/reverseEcology): Retinol metabolism
Organism: an organism or community that the file does not name
4 reactions and 3 genes.
The model file names no subsystems; reactions are grouped by the subsystem or pathway that their identifiers have in BiGG, VMH, KEGG or MetaCyc, so a group may be only a fragment of its pathway.

reaction | equation | compartment | EC | gene rule | PMID
Palmitoyl-CoA:retinol O-acyltransferase | Palmitoyl-CoA + Retinol ⇌ CoA + Retinol palmitate | cytosol | 2.3.1.76 | TBE6-bin-02_CDS_3597 | -
Acyl-CoA:retinol O-acyltransferase | Retinol + Acyl-CoA ⇌ CoA + H+ + Retinyl ester | cytosol | 2.3.1.76 | TBE6-bin-02_CDS_3597 | -
Retinol:NAD+ oxidoreductase | NAD + Retinol ⇌ NADH + H+ + Retinal | cytosol | 1.1.1.1, 1.1.1.105 | TBE6-bin-02_CDS_3317 or TBE6-bin-02_CDS_2522 | -
Palmitoyl-CoA:retinol O-acyltransferase | Palmitoyl-CoA + 11-cis-Retinol ⇌ CoA + 11-cis-Retinyl palmitate | cytosol | 2.3.1.76 | TBE6-bin-02_CDS_3597 | -

Genes: TBE6-bin-02_CDS_3597, TBE6-bin-02_CDS_3317, TBE6-bin-02_CDS_2522